Model Exported from COBRA Toolbox (hongzhonglu/yeast_GEM_multi_omics_analysis): Steroid biosynthesis
Organism: Saccharomyces cerevisiae S288C
23 reactions and 17 genes.

1. acyl-CoA:sterol acyltransferase (oleoyl-CoA:ergosterol), ER membrane (r_0127)
   oleoyl-CoA + ergosterol -> CoA + ergosteryl oleate  (cytoplasm)
   Genes: ARE1 [YCR048W] or ARE2 [YNR019W]
   Note: rxnDirection curated (PR #227)

2. acyl-CoA:sterol acyltransferase (palmitoleoyl-CoA:ergosterol), ER membrane (r_0132)
   palmitoleoyl-CoA(4-) + ergosterol <-> CoA + ergosteryl palmitoleate  (cytoplasm)
   Genes: ARE1 [YCR048W] or ARE2 [YNR019W]

3. C-s24 sterol reductase (r_0244)
   ergosta-5,7,22,24(28)-tetraen-3beta-ol + H+ + NADPH -> ergosterol + NADP(+)  (cytoplasm)
   Genes: ERG4 [YGL012W]

4. lanosterol synthase (r_0698)
   (S)-2,3-epoxysqualene -> lanosterol  (cytoplasm)
   Genes: ERG7 [YHR072W]

5. cytochrome P450 lanosterol 14-alpha-demethylase (NADP) (r_0317)
   2 H+ + lanosterol + 3 NADPH + 3 oxygen -> 4,4-dimethyl-5alpha-cholesta-8,14,24-trien-3beta-ol + formate + 4 H2O + 3 NADP(+)  (cytoplasm)
   Genes: ERG11 [YHR007C] and NCP1 [YHR042W]

6. C-14 sterol reductase (r_0231)
   4,4-dimethyl-5alpha-cholesta-8,14,24-trien-3beta-ol + H+ + NADPH -> 14-demethyllanosterol + NADP(+)  (cytoplasm)
   Genes: ERG24 [YNL280C]

7. C-4 sterol methyl oxidase (4,4-dimethylzymosterol) (r_0241)
   14-demethyllanosterol + 5 H+ + 3 oxygen + 6 Ferrocytochrome b5 -> 4beta-methylzymosterol-4alpha-carboxylic acid + 4 H2O + 6 Ferricytochrome b5  (cytoplasm)
   Genes: ERG25 [YGR060W]
   Note: model.S(601,217) curated (PR #222)

8. C-3 sterol dehydrogenase (4-methylzymosterol) (r_0235)
   4beta-methylzymosterol-4alpha-carboxylic acid + NAD -> 3-dehydro-4-methylzymosterol + CO2 + NADH  (cytoplasm)
   Genes: ERG26 [YGL001C]
   Note: model.S(601,211) curated (PR #222)

9. C-3 sterol keto reductase (4-methylzymosterol) (r_0236)
   3-dehydro-4-methylzymosterol + H+ + NADPH -> 4alpha-methylzymosterol + NADP(+)  (cytoplasm)
   Genes: ERG27 [YLR100W]

10. C-4 methyl sterol oxidase (r_0238)
   4alpha-methylzymosterol + H+ + NADPH + oxygen -> H2O + NADP(+) + zymosterol intermediate 1a  (cytoplasm)
   Genes: ERG25 [YGR060W]

11. C-3 sterol dehydrogenase (r_0234)
   NADP(+) + zymosterol intermediate 1c -> CO2 + NADPH + zymosterol intermediate 2  (cytoplasm)
   Genes: ERG26 [YGL001C]
   Note: model.S(601,210) curated (PR #222)

12. C-3 sterol keto reductase (zymosterol) (r_0237)
   H+ + NADPH + zymosterol intermediate 2 -> NADP(+) + zymosterol  (cytoplasm)
   Genes: ERG27 [YLR100W]

13. S-adenosyl-methionine delta-24-sterol-c-methyltransferase (r_0986)
   S-adenosyl-L-methionine + zymosterol -> fecosterol + H+ + S-adenosyl-L-homocysteine  (cytoplasm)
   Genes: ERG6 [YML008C]

14. C-8 sterol isomerase (r_0243)
   fecosterol -> episterol  (cytoplasm)
   Genes: ERG2 [YMR202W]

15. C-5 sterol desaturase (r_0242)
   episterol + H+ + NADPH + oxygen -> ergosta-5,7,24(28)-trien-3beta-ol + 2 H2O + NADP(+)  (cytoplasm)
   Genes: ERG3 [YLR056W]

16. C-22 sterol desaturase (NADP) (r_0233)
   ergosta-5,7,24(28)-trien-3beta-ol + H+ + NADPH + oxygen -> ergosta-5,7,22,24(28)-tetraen-3beta-ol + 2 H2O + NADP(+)  (cytoplasm)
   Genes: ERG5 [YMR015C]

17. cholestenol delta-isomerase, lumped reaction (r_1682)
   oxygen + S-adenosyl-L-methionine + zymosterol -> ergosta-5,7,22,24(28)-tetraen-3beta-ol + H+ + 2 H2O + S-adenosyl-L-homocysteine  (cytoplasm)

18. C-4 methyl sterol oxidase (r_0239)
   H+ + NADPH + oxygen + zymosterol intermediate 1a -> 2 H2O + NADP(+) + zymosterol intermediate 1b  (cytoplasm)
   Genes: ERG25 [YGR060W]

19. C-4 methyl sterol oxidase (r_0240)
   NADPH + oxygen + zymosterol intermediate 1b -> H2O + NADP(+) + zymosterol intermediate 1c  (cytoplasm)
   Genes: ERG25 [YGR060W]
   Note: model.S(601,216) curated (PR #222)

20. squalene epoxidase (NAD) (r_1010)
   H+ + NADH + oxygen + squalene -> (S)-2,3-epoxysqualene + H2O + NAD  (cytoplasm)
   Genes: ERG1 [YGR175C]

21. squalene epoxidase (NADP) (r_1011)
   H+ + NADPH + oxygen + squalene -> (S)-2,3-epoxysqualene + H2O + NADP(+)  (cytoplasm)
   Genes: ERG1 [YGR175C]

22. squalene synthase (r_1012)
   2 farnesyl diphosphate + H+ + NADPH -> 2 diphosphate + NADP(+) + squalene  (cytoplasm)
   Genes: ERG9 [YHR190W]

23. UDP-glucose:ergosterol glucosyltransferase (r_1068)
   ergosterol + UDP-D-glucose -> ergosterol 3-beta-D-glucoside + H+ + UDP  (cytoplasm)
   Genes: ATG26 [YLR189C]

Genes: ARE1, ARE2, ERG24, ERG5, ERG26, ERG27, ERG25, ERG3, ERG2, ERG4, ERG11, NCP1, ERG7, ERG6, ERG1, ERG9, ATG26